AGORA 1.03 Streptococcus vestibularis F0396: Inositol phosphate metabolism
Organism: Streptococcus vestibularis F0396
3 reactions and 1 gene.

reaction | equation | compartment | EC | gene rule | PMID
MI1PP: Myo-Inositol 1-Phosphatase | H2O + 1D-myo-inositol 1-phosphate(2-) -> myo-inositol + phosphate | cytosol | 3.1.3.25 | g.3655.peg.1170 | -
MI3PP: Myo-Inositol 3-Phosphatase | H2O + 1D-myo-inositol 3-phosphate(2-) -> myo-inositol + phosphate | cytosol | 3.1.3.25 | g.3655.peg.1170 | -
MI4PP: Myo-Inositol 4-Phosphatase | H2O + 1D-myo-inositol 4-phosphate(2-) -> myo-inositol + phosphate | cytosol | 3.1.3.25 | g.3655.peg.1170 | -